One subsystem of Gut microbiome atlas model msp_0709, a genome-scale metabolic model of Firmicutes bacterium CAG:341 (metagenomic species pangenome msp_0709): 5 reactions.
The model file names no subsystems; reactions are grouped by the subsystem or pathway that their identifiers have in BiGG, VMH, KEGG or MetaCyc, so a group may be only a fragment of its pathway.

- H2O + 3-phosphoadenylylsulfate => Phosphate + H+ + APS in the cytosol. 3'-Phospho-5'-adenylyl sulfate 3'(2')-phosphohydrolase (EC 3.1.3.7), no gene assigned.
- H2O + O2 + S => H+ + Sulfite in the cytosol. Sulfur:oxygen oxidoreductase (EC 1.13.11.18), no gene assigned.
- H2O + O2 + Sulfite => H2O2 + Sulfate + H+ in the cytosol. Sulfite:oxygen oxidoreductase (EC 1.8.3.1), no gene assigned.
- Sulfite + Thiocyanate => HCN + H2S2O3 in the cytosol. thiosulfate:cyanide sulfurtranserase (EC 2.8.1.1), no gene assigned.
- 3-phosphoadenylylsulfate + trdrd => Adenosine 3-5-bisphosphate + Sulfite + trdox in the cytosol. adenosine 3',5'-bisphosphate,sulfite:oxidized-thioredoxin oxidoreductase (EC 1.8.4.8), no gene assigned.

Subsystem: Sulfur metabolism